# Fatty acid metabolism - Vespa crabro (European hornet)
KEGG pathway vcrb01212
Organism: Vespa crabro (European hornet) (Eukaryotes > Animals > Insects > Hymenoptera)
Projected from a reference pathway through KEGG orthologs, so not all of it need apply to this organism.
Class: Pathway map

[Fatty acid biosynthesis, elongation (module M00083, complete in this genome)]
Step 1: Acetyl-[acyl-carrier protein] + Malonyl-[acyl-carrier protein] => Acetoacetyl-[acp]. Acetyl-[acyl-carrier protein] + Malonyl-[acyl-carrier protein] <=> Acetoacetyl-[acp] + CO2 + Acyl-carrier protein (R04355, EC 2.3.1.179, 2.3.1.85). Catalysed by fatty acid synthase, animal type: 124422755, 124423598, 124424757, 124424810, 124424978, FASN1 (124428953), 124430420, 124430421, 124430423, 124430451; 3-oxoacyl-[acyl-carrier-protein] synthase II: 124424878.
Step 2: Acetoacetyl-[acp] => (3R)-3-Hydroxybutanoyl-[acyl-carrier protein]. (3R)-3-Hydroxybutanoyl-[acyl-carrier protein] + NADP+ <=> Acetoacetyl-[acp] + NADPH + H+ (R04533, EC 2.3.1.85). Catalysed by fatty acid synthase, animal type: 124422755, 124423598, 124424757, 124424810, 124424978, FASN1, 124430420, 124430421, 124430423, 124430451.
Step 3: (3R)-3-Hydroxybutanoyl-[acyl-carrier protein] => But-2-enoyl-[acyl-carrier protein]. (3R)-3-Hydroxybutanoyl-[acyl-carrier protein] <=> But-2-enoyl-[acyl-carrier protein] + H2O (R04428, EC 2.3.1.85). Catalysed by fatty acid synthase, animal type: 124422755, 124423598, 124424757, 124424810, 124424978, FASN1, 124430420, 124430421, 124430423, 124430451.
Step 4: But-2-enoyl-[acyl-carrier protein] => Butyryl-[acp]. Butyryl-[acp] + NADP+ <=> But-2-enoyl-[acyl-carrier protein] + NADPH + H+ (R04430, EC 2.3.1.85, 1.3.1.-). Catalysed by fatty acid synthase, animal type: 124422755, 124423598, 124424757, 124424810, 124424978, FASN1, 124430420, 124430421, 124430423, 124430451; mitochondrial enoyl-[acyl-carrier protein] reductase / trans-2-enoyl-CoA reductase: 124421596.
Step 5: Butyryl-[acp] + Malonyl-[acyl-carrier protein] => 3-Oxohexanoyl-[acp]. Butyryl-[acp] + Malonyl-[acyl-carrier protein] <=> 3-Oxohexanoyl-[acp] + CO2 + Acyl-carrier protein (R04952, EC 2.3.1.179, 2.3.1.85). Catalysed by fatty acid synthase, animal type: 124422755, 124423598, 124424757, 124424810, 124424978, FASN1, 124430420, 124430421, 124430423, 124430451; 3-oxoacyl-[acyl-carrier-protein] synthase II: 124424878.
Step 6: 3-Oxohexanoyl-[acp] => (3R)-3-Hydroxyhexanoyl-[acyl-carrier protein]. (3R)-3-Hydroxyhexanoyl-[acyl-carrier protein] + NADP+ <=> 3-Oxohexanoyl-[acp] + NADPH + H+ (R04953, EC 2.3.1.85). Catalysed by fatty acid synthase, animal type: 124422755, 124423598, 124424757, 124424810, 124424978, FASN1, 124430420, 124430421, 124430423, 124430451.
Step 7: (3R)-3-Hydroxyhexanoyl-[acyl-carrier protein] => trans-Hex-2-enoyl-[acp]. (3R)-3-Hydroxyhexanoyl-[acyl-carrier protein] <=> trans-Hex-2-enoyl-[acp] + H2O (R04954, EC 2.3.1.85). Catalysed by fatty acid synthase, animal type: 124422755, 124423598, 124424757, 124424810, 124424978, FASN1, 124430420, 124430421, 124430423, 124430451.
Step 8: trans-Hex-2-enoyl-[acp] => Hexanoyl-[acp]. Hexanoyl-[acp] + NADP+ <=> trans-Hex-2-enoyl-[acp] + NADPH + H+ (R04956, EC 2.3.1.85, 1.3.1.-). Catalysed by fatty acid synthase, animal type: 124422755, 124423598, 124424757, 124424810, 124424978, FASN1, 124430420, 124430421, 124430423, 124430451; mitochondrial enoyl-[acyl-carrier protein] reductase / trans-2-enoyl-CoA reductase: 124421596.
Step 9: Hexanoyl-[acp] + Malonyl-[acyl-carrier protein] => 3-Oxooctanoyl-[acp]. Hexanoyl-[acp] + Malonyl-[acyl-carrier protein] <=> 3-Oxooctanoyl-[acp] + CO2 + Acyl-carrier protein (R04957, EC 2.3.1.179, 2.3.1.85). Catalysed by fatty acid synthase, animal type: 124422755, 124423598, 124424757, 124424810, 124424978, FASN1, 124430420, 124430421, 124430423, 124430451; 3-oxoacyl-[acyl-carrier-protein] synthase II: 124424878.
Step 10: 3-Oxooctanoyl-[acp] => (3R)-3-Hydroxyoctanoyl-[acyl-carrier protein]. (3R)-3-Hydroxyoctanoyl-[acyl-carrier protein] + NADP+ <=> 3-Oxooctanoyl-[acp] + NADPH + H+ (R04536, EC 2.3.1.85). Catalysed by fatty acid synthase, animal type: 124422755, 124423598, 124424757, 124424810, 124424978, FASN1, 124430420, 124430421, 124430423, 124430451.
Step 11: (3R)-3-Hydroxyoctanoyl-[acyl-carrier protein] => trans-Oct-2-enoyl-[acp]. (3R)-3-Hydroxyoctanoyl-[acyl-carrier protein] <=> trans-Oct-2-enoyl-[acp] + H2O (R04537, EC 2.3.1.85). Catalysed by fatty acid synthase, animal type: 124422755, 124423598, 124424757, 124424810, 124424978, FASN1, 124430420, 124430421, 124430423, 124430451.
Step 12: trans-Oct-2-enoyl-[acp] => Octanoyl-[acp]. Octanoyl-[acp] + NADP+ <=> trans-Oct-2-enoyl-[acp] + NADPH + H+ (R04959, EC 2.3.1.85, 1.3.1.-). Catalysed by fatty acid synthase, animal type: 124422755, 124423598, 124424757, 124424810, 124424978, FASN1, 124430420, 124430421, 124430423, 124430451; mitochondrial enoyl-[acyl-carrier protein] reductase / trans-2-enoyl-CoA reductase: 124421596.
Step 13: Octanoyl-[acp] + Malonyl-[acyl-carrier protein] => 3-Oxodecanoyl-[acp]. Octanoyl-[acp] + Malonyl-[acyl-carrier protein] <=> 3-Oxodecanoyl-[acp] + CO2 + Acyl-carrier protein (R04960, EC 2.3.1.179, 2.3.1.85). Catalysed by fatty acid synthase, animal type: 124422755, 124423598, 124424757, 124424810, 124424978, FASN1, 124430420, 124430421, 124430423, 124430451; 3-oxoacyl-[acyl-carrier-protein] synthase II: 124424878.
Step 14: 3-Oxodecanoyl-[acp] => (3R)-3-Hydroxydecanoyl-[acyl-carrier protein]. (3R)-3-Hydroxydecanoyl-[acyl-carrier protein] + NADP+ <=> 3-Oxodecanoyl-[acp] + NADPH (R04534, EC 2.3.1.85). Catalysed by fatty acid synthase, animal type: 124422755, 124423598, 124424757, 124424810, 124424978, FASN1, 124430420, 124430421, 124430423, 124430451.
Step 15: (3R)-3-Hydroxydecanoyl-[acyl-carrier protein] => trans-Dec-2-enoyl-[acp]. (3R)-3-Hydroxydecanoyl-[acyl-carrier protein] <=> trans-Dec-2-enoyl-[acp] + H2O (R04535, EC 2.3.1.85). Catalysed by fatty acid synthase, animal type: 124422755, 124423598, 124424757, 124424810, 124424978, FASN1, 124430420, 124430421, 124430423, 124430451.
Step 16: trans-Dec-2-enoyl-[acp] => Decanoyl-[acp]. Decanoyl-[acp] + NADP+ <=> trans-Dec-2-enoyl-[acp] + NADPH + H+ (R04962, EC 2.3.1.85, 1.3.1.-). Catalysed by fatty acid synthase, animal type: 124422755, 124423598, 124424757, 124424810, 124424978, FASN1, 124430420, 124430421, 124430423, 124430451; mitochondrial enoyl-[acyl-carrier protein] reductase / trans-2-enoyl-CoA reductase: 124421596.
Step 17: Decanoyl-[acp] + Malonyl-[acyl-carrier protein] => 3-Oxododecanoyl-[acp]. Decanoyl-[acp] + Malonyl-[acyl-carrier protein] <=> 3-Oxododecanoyl-[acp] + CO2 + Acyl-carrier protein (R04963, EC 2.3.1.179, 2.3.1.85). Catalysed by fatty acid synthase, animal type: 124422755, 124423598, 124424757, 124424810, 124424978, FASN1, 124430420, 124430421, 124430423, 124430451; 3-oxoacyl-[acyl-carrier-protein] synthase II: 124424878.
Step 18: 3-Oxododecanoyl-[acp] => (3R)-3-Hydroxydodecanoyl-[acyl-carrier protein]. (3R)-3-Hydroxydodecanoyl-[acyl-carrier protein] + NADP+ <=> 3-Oxododecanoyl-[acp] + NADPH + H+ (R04964, EC 2.3.1.85). Catalysed by fatty acid synthase, animal type: 124422755, 124423598, 124424757, 124424810, 124424978, FASN1, 124430420, 124430421, 124430423, 124430451.
Step 19: (3R)-3-Hydroxydodecanoyl-[acyl-carrier protein] => trans-Dodec-2-enoyl-[acp]. (3R)-3-Hydroxydodecanoyl-[acyl-carrier protein] <=> trans-Dodec-2-enoyl-[acp] + H2O (R04965, EC 2.3.1.85). Catalysed by fatty acid synthase, animal type: 124422755, 124423598, 124424757, 124424810, 124424978, FASN1, 124430420, 124430421, 124430423, 124430451.
Step 20: trans-Dodec-2-enoyl-[acp] => Dodecanoyl-[acyl-carrier protein]. Dodecanoyl-[acyl-carrier protein] + NADP+ <=> trans-Dodec-2-enoyl-[acp] + NADPH + H+ (R04725, EC 2.3.1.85, 1.3.1.-). Catalysed by fatty acid synthase, animal type: 124422755, 124423598, 124424757, 124424810, 124424978, FASN1, 124430420, 124430421, 124430423, 124430451; mitochondrial enoyl-[acyl-carrier protein] reductase / trans-2-enoyl-CoA reductase: 124421596.
Step 21: Dodecanoyl-[acyl-carrier protein] + Malonyl-[acyl-carrier protein] => 3-Oxotetradecanoyl-[acp]. Dodecanoyl-[acyl-carrier protein] + Malonyl-[acyl-carrier protein] <=> 3-Oxotetradecanoyl-[acp] + CO2 + Acyl-carrier protein (R04726, EC 2.3.1.179, 2.3.1.85). Catalysed by fatty acid synthase, animal type: 124422755, 124423598, 124424757, 124424810, 124424978, FASN1, 124430420, 124430421, 124430423, 124430451; 3-oxoacyl-[acyl-carrier-protein] synthase II: 124424878.
Step 22: 3-Oxotetradecanoyl-[acp] => (3R)-3-Hydroxytetradecanoyl-[acyl-carrier protein]. (3R)-3-Hydroxytetradecanoyl-[acyl-carrier protein] + NADP+ <=> 3-Oxotetradecanoyl-[acp] + NADPH + H+ (R04566, EC 2.3.1.85). Catalysed by fatty acid synthase, animal type: 124422755, 124423598, 124424757, 124424810, 124424978, FASN1, 124430420, 124430421, 124430423, 124430451.
Step 23: (3R)-3-Hydroxytetradecanoyl-[acyl-carrier protein] => trans-Tetradec-2-enoyl-[acp]. (3R)-3-Hydroxytetradecanoyl-[acyl-carrier protein] <=> trans-Tetradec-2-enoyl-[acp] + H2O (R04568, EC 2.3.1.85). Catalysed by fatty acid synthase, animal type: 124422755, 124423598, 124424757, 124424810, 124424978, FASN1, 124430420, 124430421, 124430423, 124430451.
Step 24: trans-Tetradec-2-enoyl-[acp] => Tetradecanoyl-[acp]. Tetradecanoyl-[acp] + NADP+ <=> trans-Tetradec-2-enoyl-[acp] + NADPH + H+ (R04967, EC 2.3.1.85, 1.3.1.-). Catalysed by fatty acid synthase, animal type: 124422755, 124423598, 124424757, 124424810, 124424978, FASN1, 124430420, 124430421, 124430423, 124430451; mitochondrial enoyl-[acyl-carrier protein] reductase / trans-2-enoyl-CoA reductase: 124421596.
Step 25: Tetradecanoyl-[acp] + Malonyl-[acyl-carrier protein] => 3-Oxohexadecanoyl-[acp]. Tetradecanoyl-[acp] + Malonyl-[acyl-carrier protein] <=> 3-Oxohexadecanoyl-[acp] + CO2 + Acyl-carrier protein (R04968, EC 2.3.1.179, 2.3.1.85). Catalysed by fatty acid synthase, animal type: 124422755, 124423598, 124424757, 124424810, 124424978, FASN1, 124430420, 124430421, 124430423, 124430451; 3-oxoacyl-[acyl-carrier-protein] synthase II: 124424878.
Step 26: 3-Oxohexadecanoyl-[acp] => (3R)-3-Hydroxypalmitoyl-[acyl-carrier protein]. (3R)-3-Hydroxypalmitoyl-[acyl-carrier protein] + NADP+ <=> 3-Oxohexadecanoyl-[acp] + NADPH + H+ (R04543, EC 2.3.1.85). Catalysed by fatty acid synthase, animal type: 124422755, 124423598, 124424757, 124424810, 124424978, FASN1, 124430420, 124430421, 124430423, 124430451.
Step 27: (3R)-3-Hydroxypalmitoyl-[acyl-carrier protein] => trans-Hexadec-2-enoyl-[acp]. (3R)-3-Hydroxypalmitoyl-[acyl-carrier protein] <=> trans-Hexadec-2-enoyl-[acp] + H2O (R04544, EC 2.3.1.85). Catalysed by fatty acid synthase, animal type: 124422755, 124423598, 124424757, 124424810, 124424978, FASN1, 124430420, 124430421, 124430423, 124430451.
Step 28: trans-Hexadec-2-enoyl-[acp] => Hexadecanoyl-[acp]. Hexadecanoyl-[acp] + NADP+ <=> trans-Hexadec-2-enoyl-[acp] + NADPH + H+ (R04970, EC 2.3.1.85, 1.3.1.-). Catalysed by fatty acid synthase, animal type: 124422755, 124423598, 124424757, 124424810, 124424978, FASN1, 124430420, 124430421, 124430423, 124430451; mitochondrial enoyl-[acyl-carrier protein] reductase / trans-2-enoyl-CoA reductase: 124421596.

[beta-Oxidation (module M00087, complete in this genome)]
Step 1: Palmitoyl-CoA => trans-Hexadec-2-enoyl-CoA. Palmitoyl-CoA + FAD <=> trans-Hexadec-2-enoyl-CoA + FADH2 (R01279, EC 1.3.8.7, 1.3.8.9). Catalysed by acyl-CoA dehydrogenase: Mcad (124429500); very long chain acyl-CoA dehydrogenase: Acadvl (124432788).
Step 2: trans-Hexadec-2-enoyl-CoA <=> (S)-3-Hydroxyhexadecanoyl-CoA. (S)-3-Hydroxyhexadecanoyl-CoA <=> trans-Hexadec-2-enoyl-CoA + H2O (R04738, EC 4.2.1.17). Catalysed by enoyl-CoA hydratase: Echs1 (124427861); enoyl-CoA hydratase / long-chain 3-hydroxyacyl-CoA dehydrogenase: Mtpalpha (124422770).
Step 3: (S)-3-Hydroxyhexadecanoyl-CoA <=> 3-Oxopalmitoyl-CoA. (S)-3-Hydroxyhexadecanoyl-CoA + NAD+ <=> 3-Oxopalmitoyl-CoA + NADH + H+ (R04737, EC 1.1.1.211). Catalysed by enoyl-CoA hydratase / long-chain 3-hydroxyacyl-CoA dehydrogenase: Mtpalpha.
Step 4: 3-Oxopalmitoyl-CoA <=> Tetradecanoyl-CoA + Acetyl-CoA. Tetradecanoyl-CoA + Acetyl-CoA <=> CoA + 3-Oxopalmitoyl-CoA (R03991, EC 2.3.1.16). Catalysed by acetyl-CoA acyltransferase 2: yip2 (124431528); acetyl-CoA acyltransferase: Mtpbeta (124427594).
Step 5: Tetradecanoyl-CoA => trans-Tetradec-2-enoyl-CoA. Tetradecanoyl-CoA + FAD <=> trans-Tetradec-2-enoyl-CoA + FADH2 (R03990, EC 1.3.8.7, 1.3.8.9). Catalysed by acyl-CoA dehydrogenase: Mcad; very long chain acyl-CoA dehydrogenase: Acadvl.
Step 6: trans-Tetradec-2-enoyl-CoA <=> (S)-3-Hydroxytetradecanoyl-CoA. (S)-3-Hydroxytetradecanoyl-CoA <=> trans-Tetradec-2-enoyl-CoA + H2O (R04740, EC 4.2.1.17). Catalysed by enoyl-CoA hydratase: Echs1; enoyl-CoA hydratase / long-chain 3-hydroxyacyl-CoA dehydrogenase: Mtpalpha.
Step 7: (S)-3-Hydroxytetradecanoyl-CoA <=> 3-Oxotetradecanoyl-CoA. (S)-3-Hydroxytetradecanoyl-CoA + NAD+ <=> 3-Oxotetradecanoyl-CoA + NADH (R04739, EC 1.1.1.211). Catalysed by enoyl-CoA hydratase / long-chain 3-hydroxyacyl-CoA dehydrogenase: Mtpalpha.
Step 8: 3-Oxotetradecanoyl-CoA <=> Lauroyl-CoA + Acetyl-CoA. Lauroyl-CoA + Acetyl-CoA <=> CoA + 3-Oxotetradecanoyl-CoA (R03858, EC 2.3.1.16). Catalysed by acetyl-CoA acyltransferase 2: yip2; acetyl-CoA acyltransferase: Mtpbeta.
Step 9: Lauroyl-CoA => 2-trans-Dodecenoyl-CoA. Lauroyl-CoA + FAD <=> 2-trans-Dodecenoyl-CoA + FADH2 (R03857, EC 1.3.8.7). Catalysed by acyl-CoA dehydrogenase: Mcad.
Step 10: 2-trans-Dodecenoyl-CoA <=> (S)-3-Hydroxydodecanoyl-CoA. (S)-3-Hydroxydodecanoyl-CoA <=> 2-trans-Dodecenoyl-CoA + H2O (R04170, EC 4.2.1.17). Catalysed by enoyl-CoA hydratase: Echs1; enoyl-CoA hydratase / long-chain 3-hydroxyacyl-CoA dehydrogenase: Mtpalpha.
Step 11: (S)-3-Hydroxydodecanoyl-CoA <=> 3-Oxododecanoyl-CoA. (S)-3-Hydroxydodecanoyl-CoA + NAD+ <=> 3-Oxododecanoyl-CoA + NADH + H+ (R04741, EC 1.1.1.211). Catalysed by enoyl-CoA hydratase / long-chain 3-hydroxyacyl-CoA dehydrogenase: Mtpalpha.
Step 12: 3-Oxododecanoyl-CoA <=> Decanoyl-CoA + Acetyl-CoA. Decanoyl-CoA + Acetyl-CoA <=> CoA + 3-Oxododecanoyl-CoA (R04742, EC 2.3.1.16). Catalysed by acetyl-CoA acyltransferase 2: yip2; acetyl-CoA acyltransferase: Mtpbeta.
Step 13: Decanoyl-CoA => trans-Dec-2-enoyl-CoA. Decanoyl-CoA + FAD <=> trans-Dec-2-enoyl-CoA + FADH2 (R04754, EC 1.3.8.7). Catalysed by acyl-CoA dehydrogenase: Mcad.
Step 14: trans-Dec-2-enoyl-CoA <=> (S)-Hydroxydecanoyl-CoA. (S)-Hydroxydecanoyl-CoA <=> trans-Dec-2-enoyl-CoA + H2O (R04744, EC 4.2.1.17). Catalysed by enoyl-CoA hydratase: Echs1; enoyl-CoA hydratase / long-chain 3-hydroxyacyl-CoA dehydrogenase: Mtpalpha.
Step 15: (S)-Hydroxydecanoyl-CoA <=> 3-Oxodecanoyl-CoA. (S)-Hydroxydecanoyl-CoA + NAD+ <=> 3-Oxodecanoyl-CoA + NADH + H+ (R04743, EC 1.1.1.211). Catalysed by enoyl-CoA hydratase / long-chain 3-hydroxyacyl-CoA dehydrogenase: Mtpalpha.
Step 16: 3-Oxodecanoyl-CoA <=> Octanoyl-CoA + Acetyl-CoA. Octanoyl-CoA + Acetyl-CoA <=> CoA + 3-Oxodecanoyl-CoA (R03778, EC 2.3.1.16). Catalysed by acetyl-CoA acyltransferase 2: yip2; acetyl-CoA acyltransferase: Mtpbeta.
Step 17: Octanoyl-CoA => trans-Oct-2-enoyl-CoA. Octanoyl-CoA + FAD <=> trans-Oct-2-enoyl-CoA + FADH2 (R03777, EC 1.3.8.7). Catalysed by acyl-CoA dehydrogenase: Mcad.
Step 18: trans-Oct-2-enoyl-CoA <=> (S)-3-Hydroxyoctanoyl-CoA. (S)-3-Hydroxyoctanoyl-CoA <=> trans-Oct-2-enoyl-CoA + H2O (R04746, EC 4.2.1.17). Catalysed by enoyl-CoA hydratase: Echs1; enoyl-CoA hydratase / long-chain 3-hydroxyacyl-CoA dehydrogenase: Mtpalpha.
Step 19: (S)-3-Hydroxyoctanoyl-CoA <=> 3-Oxooctanoyl-CoA. (S)-3-Hydroxyoctanoyl-CoA + NAD+ <=> 3-Oxooctanoyl-CoA + NADH + H+ (R04745, EC 1.1.1.211). Catalysed by enoyl-CoA hydratase / long-chain 3-hydroxyacyl-CoA dehydrogenase: Mtpalpha.
Step 20: 3-Oxooctanoyl-CoA <=> Hexanoyl-CoA + Acetyl-CoA. Hexanoyl-CoA + Acetyl-CoA <=> CoA + 3-Oxooctanoyl-CoA (R04747, EC 2.3.1.16). Catalysed by acetyl-CoA acyltransferase 2: yip2; acetyl-CoA acyltransferase: Mtpbeta.
Step 21: Hexanoyl-CoA => trans-Hex-2-enoyl-CoA. Hexanoyl-CoA + FAD <=> trans-Hex-2-enoyl-CoA + FADH2 (R04751, EC 1.3.8.1, 1.3.8.5, 1.3.8.7). Catalysed by butyryl-CoA dehydrogenase: Arc42 (124423637); acyl-CoA dehydrogenase: Mcad; short-chain 2-methylacyl-CoA dehydrogenase: 124431891.
Step 22: trans-Hex-2-enoyl-CoA <=> (S)-Hydroxyhexanoyl-CoA. (S)-Hydroxyhexanoyl-CoA <=> trans-Hex-2-enoyl-CoA + H2O (R04749, EC 4.2.1.17). Catalysed by enoyl-CoA hydratase: Echs1; enoyl-CoA hydratase / long-chain 3-hydroxyacyl-CoA dehydrogenase: Mtpalpha.
Step 23: (S)-Hydroxyhexanoyl-CoA <=> 3-Oxohexanoyl-CoA. (S)-Hydroxyhexanoyl-CoA + NAD+ <=> 3-Oxohexanoyl-CoA + NADH + H+ (R04748, EC 1.1.1.211). Catalysed by enoyl-CoA hydratase / long-chain 3-hydroxyacyl-CoA dehydrogenase: Mtpalpha.
Step 24: 3-Oxohexanoyl-CoA <=> Butanoyl-CoA + Acetyl-CoA. Acetyl-CoA + Butanoyl-CoA <=> CoA + 3-Oxohexanoyl-CoA (R01177, EC 2.3.1.16, 2.3.1.9). Catalysed by acetyl-CoA C-acetyltransferase: Acat1 (124431496), Acat2 (124432997); acetyl-CoA acyltransferase 2: yip2; acetyl-CoA acyltransferase: Mtpbeta.
Step 25: Butanoyl-CoA <=> Crotonoyl-CoA. Butanoyl-CoA + FAD <=> FADH2 + Crotonoyl-CoA (R01175, EC 1.3.8.1, 1.3.8.7). Catalysed by butyryl-CoA dehydrogenase: Arc42; acyl-CoA dehydrogenase: Mcad; short-chain 2-methylacyl-CoA dehydrogenase: 124431891.
Step 26: Crotonoyl-CoA <=> (S)-3-Hydroxybutanoyl-CoA. (S)-3-Hydroxybutanoyl-CoA <=> Crotonoyl-CoA + H2O (R03026, EC 4.2.1.17). Catalysed by enoyl-CoA hydratase: Echs1; enoyl-CoA hydratase / long-chain 3-hydroxyacyl-CoA dehydrogenase: Mtpalpha.
Step 27: (S)-3-Hydroxybutanoyl-CoA <=> Acetoacetyl-CoA. Reaction R01975. No gene is listed for this step.
Step 28: Acetoacetyl-CoA <=> Acetyl-CoA. 2 Acetyl-CoA <=> CoA + Acetoacetyl-CoA (R00238, EC 2.3.1.16, 2.3.1.9). Catalysed by acetyl-CoA C-acetyltransferase: Acat1, Acat2; acetyl-CoA acyltransferase 2: yip2; acetyl-CoA acyltransferase: Mtpbeta.

[Fatty acid elongation in mitochondria (module M00085, complete in this genome)]
Step 1: Acyl-CoA + Acetyl-CoA => 3-Oxoacyl-CoA. Acyl-CoA + Acetyl-CoA <=> CoA + 3-Oxoacyl-CoA (R00391, EC 2.3.1.16). Catalysed by acetyl-CoA acyltransferase 2: yip2; acetyl-CoA acyltransferase: Mtpbeta.
Step 2: 3-Oxoacyl-CoA => (3S)-3-Hydroxyacyl-CoA. (3S)-3-Hydroxyacyl-CoA + NAD+ <=> 3-Oxoacyl-CoA + NADH + H+ (R01778, EC 1.1.1.211). Catalysed by enoyl-CoA hydratase / long-chain 3-hydroxyacyl-CoA dehydrogenase: Mtpalpha.
Step 3: (3S)-3-Hydroxyacyl-CoA => trans-2,3-Dehydroacyl-CoA. (3S)-3-Hydroxyacyl-CoA <=> trans-2,3-Dehydroacyl-CoA + H2O (R02685, EC 4.2.1.17). Catalysed by enoyl-CoA hydratase: Echs1; enoyl-CoA hydratase / long-chain 3-hydroxyacyl-CoA dehydrogenase: Mtpalpha.
Step 4: trans-2,3-Dehydroacyl-CoA => Acyl-CoA. Acyl-CoA + NADP+ <=> trans-2,3-Dehydroacyl-CoA + NADPH + H+ (R07162, EC 1.3.1.38). Catalysed by mitochondrial enoyl-[acyl-carrier protein] reductase / trans-2-enoyl-CoA reductase: 124421596.
Step 5: From the substrate of step 1: Butanoyl-CoA + Acetyl-CoA <=> 3-Oxohexanoyl-CoA. Reaction R01177 (Acat1, Acat2, yip2, Mtpbeta), as in step 24 of module M00087.
Step 6: 3-Oxohexanoyl-CoA <=> (S)-Hydroxyhexanoyl-CoA. Reaction R04748 (Mtpalpha), as in step 23 of module M00087.
Step 7: (S)-Hydroxyhexanoyl-CoA <=> trans-Hex-2-enoyl-CoA. Reaction R04749 (Echs1, Mtpalpha), as in step 22 of module M00087.
Step 8: trans-Hex-2-enoyl-CoA => Hexanoyl-CoA. trans-Hex-2-enoyl-CoA + NADPH + H+ <=> Hexanoyl-CoA + NADP+ (R06985, EC 1.3.1.38). Catalysed by mitochondrial enoyl-[acyl-carrier protein] reductase / trans-2-enoyl-CoA reductase: 124421596.
Step 9: Hexanoyl-CoA + Acetyl-CoA <=> 3-Oxooctanoyl-CoA. Reaction R04747 (yip2, Mtpbeta), as in step 20 of module M00087.
Step 10: 3-Oxooctanoyl-CoA <=> (S)-3-Hydroxyoctanoyl-CoA. Reaction R04745 (Mtpalpha), as in step 19 of module M00087.
Step 11: (S)-3-Hydroxyoctanoyl-CoA <=> trans-Oct-2-enoyl-CoA. Reaction R04746 (Echs1, Mtpalpha), as in step 18 of module M00087.
Step 12: trans-Oct-2-enoyl-CoA => Octanoyl-CoA. Octanoyl-CoA + NADP+ <=> trans-Oct-2-enoyl-CoA + NADPH + H+ (R03776, EC 1.3.1.38). Catalysed by mitochondrial enoyl-[acyl-carrier protein] reductase / trans-2-enoyl-CoA reductase: 124421596.
Step 13: Octanoyl-CoA + Acetyl-CoA <=> 3-Oxodecanoyl-CoA. Reaction R03778 (yip2, Mtpbeta), as in step 16 of module M00087.
Step 14: 3-Oxodecanoyl-CoA <=> (S)-Hydroxydecanoyl-CoA. Reaction R04743 (Mtpalpha), as in step 15 of module M00087.
Step 15: (S)-Hydroxydecanoyl-CoA <=> trans-Dec-2-enoyl-CoA. Reaction R04744 (Echs1, Mtpalpha), as in step 14 of module M00087.
Step 16: trans-Dec-2-enoyl-CoA => Decanoyl-CoA. Decanoyl-CoA + NADP+ <=> trans-Dec-2-enoyl-CoA + NADPH + H+ (R04753, EC 1.3.1.38). Catalysed by mitochondrial enoyl-[acyl-carrier protein] reductase / trans-2-enoyl-CoA reductase: 124421596.
Step 17: Decanoyl-CoA + Acetyl-CoA <=> 3-Oxododecanoyl-CoA. Reaction R04742 (yip2, Mtpbeta), as in step 12 of module M00087.
Step 18: 3-Oxododecanoyl-CoA <=> (S)-3-Hydroxydodecanoyl-CoA. Reaction R04741 (Mtpalpha), as in step 11 of module M00087.
Step 19: (S)-3-Hydroxydodecanoyl-CoA <=> 2-trans-Dodecenoyl-CoA. Reaction R04170 (Echs1, Mtpalpha), as in step 10 of module M00087.
Step 20: 2-trans-Dodecenoyl-CoA => Lauroyl-CoA. Lauroyl-CoA + NADP+ <=> 2-trans-Dodecenoyl-CoA + NADPH + H+ (R03856, EC 1.3.1.38). Catalysed by mitochondrial enoyl-[acyl-carrier protein] reductase / trans-2-enoyl-CoA reductase: 124421596.
Step 21: Lauroyl-CoA + Acetyl-CoA <=> 3-Oxotetradecanoyl-CoA. Reaction R03858 (yip2, Mtpbeta), as in step 8 of module M00087.
Step 22: 3-Oxotetradecanoyl-CoA <=> (S)-3-Hydroxytetradecanoyl-CoA. Reaction R04739 (Mtpalpha), as in step 7 of module M00087.
Step 23: (S)-3-Hydroxytetradecanoyl-CoA <=> trans-Tetradec-2-enoyl-CoA. Reaction R04740 (Echs1, Mtpalpha), as in step 6 of module M00087.
Step 24: trans-Tetradec-2-enoyl-CoA => Tetradecanoyl-CoA. Tetradecanoyl-CoA + NADP+ <=> trans-Tetradec-2-enoyl-CoA + NADPH + H+ (R03989, EC 1.3.1.38). Catalysed by mitochondrial enoyl-[acyl-carrier protein] reductase / trans-2-enoyl-CoA reductase: 124421596.
Step 25: Tetradecanoyl-CoA + Acetyl-CoA <=> 3-Oxopalmitoyl-CoA. Reaction R03991 (yip2, Mtpbeta), as in step 4 of module M00087.
Step 26: 3-Oxopalmitoyl-CoA <=> (S)-3-Hydroxyhexadecanoyl-CoA. Reaction R04737 (Mtpalpha), as in step 3 of module M00087.
Step 27: (S)-3-Hydroxyhexadecanoyl-CoA <=> trans-Hexadec-2-enoyl-CoA. Reaction R04738 (Echs1, Mtpalpha), as in step 2 of module M00087.
Step 28: trans-Hexadec-2-enoyl-CoA => Palmitoyl-CoA. Palmitoyl-CoA + NADP+ <=> trans-Hexadec-2-enoyl-CoA + NADPH + H+ (R01278, EC 1.3.1.38). Catalysed by mitochondrial enoyl-[acyl-carrier protein] reductase / trans-2-enoyl-CoA reductase: 124421596.

[Fatty acid biosynthesis, initiation (module M00082, complete in this genome)]
Step 1: Acetyl-CoA => Malonyl-CoA. ATP + Acetyl-CoA + HCO3- <=> ADP + Orthophosphate + Malonyl-CoA (R00742, EC 6.4.1.2). Catalysed by acetyl-CoA carboxylase / biotin carboxylase 1: ACC (124423014).
Step 2: Malonyl-CoA => Malonyl-[acyl-carrier protein]. Malonyl-CoA + Acyl-carrier protein <=> CoA + Malonyl-[acyl-carrier protein] (R01626, EC 2.3.1.39, 2.3.1.85). Catalysed by [acyl-carrier-protein] S-malonyltransferase: beg (124427091); fatty acid synthase, animal type: 124422755, 124423598, 124424757, 124424810, 124424978, FASN1, 124430420, 124430421, 124430423, 124430451.
Step 3: From the substrate of step 1: Acetyl-CoA => Acetyl-[acyl-carrier protein]. Acetyl-CoA + Acyl-carrier protein <=> CoA + Acetyl-[acyl-carrier protein] (R01624, EC 2.3.1.85). Catalysed by fatty acid synthase, animal type: 124422755, 124423598, 124424757, 124424810, 124424978, FASN1, 124430420, 124430421, 124430423, 124430451.
Step 4: Acetyl-[acyl-carrier protein] + Malonyl-[acyl-carrier protein] => Acetoacetyl-[acp]. Reaction R04355 (124422755, 124423598, 124424757, 124424810, 124424978, FASN1, 124430420, 124430421, 124430423, 124430451, 124424878), as in step 1 of module M00083.

[beta-Oxidation, peroxisome, VLCFA (module M00861, partly present)]
Step 1: (6Z,9Z,12Z,15Z,18Z,21Z)-Tetracosahexaenoyl-CoA => (2E,6Z,9Z,12Z,15Z,18Z,21Z)-Tetracosaheptaenoyl-CoA. Reaction R07934. No gene is listed for this step.
Step 2: (2E,6Z,9Z,12Z,15Z,18Z,21Z)-Tetracosaheptaenoyl-CoA => (3R,6Z,9Z,12Z,15Z,18Z,21Z)-3-Hydroxytetracosahexaenoyl-CoA. (3R,6Z,9Z,12Z,15Z,18Z,21Z)-3-Hydroxytetracosahexaenoyl-CoA <=> (2E,6Z,9Z,12Z,15Z,18Z,21Z)-Tetracosaheptaenoyl-CoA + H2O (R07935, EC 4.2.1.119). Catalysed by (3R)-3-hydroxyacyl-CoA dehydrogenase / 3a,7a,12a-trihydroxy-5b-cholest-24-enoyl-CoA hydratase / enoyl-CoA hydratase 2: Mfe2 (124426588).
Step 3: (3R,6Z,9Z,12Z,15Z,18Z,21Z)-3-Hydroxytetracosahexaenoyl-CoA => (6Z,9Z,12Z,15Z,18Z,21Z)-3-Oxotetracosahexaenoyl-CoA. (3R,6Z,9Z,12Z,15Z,18Z,21Z)-3-Hydroxytetracosahexaenoyl-CoA + NAD+ <=> (6Z,9Z,12Z,15Z,18Z,21Z)-3-Oxotetracosahexaenoyl-CoA + NADH + H+ (R07936, EC 1.1.1.-). Catalysed by (3R)-3-hydroxyacyl-CoA dehydrogenase / 3a,7a,12a-trihydroxy-5b-cholest-24-enoyl-CoA hydratase / enoyl-CoA hydratase 2: Mfe2.
Step 4: (6Z,9Z,12Z,15Z,18Z,21Z)-3-Oxotetracosahexaenoyl-CoA => (4Z,7Z,10Z,13Z,16Z,19Z)-Docosahexaenoyl-CoA. (4Z,7Z,10Z,13Z,16Z,19Z)-Docosahexaenoyl-CoA + Acetyl-CoA <=> CoA + (6Z,9Z,12Z,15Z,18Z,21Z)-3-Oxotetracosahexaenoyl-CoA (R07937, EC 2.3.1.176). Catalysed by sterol carrier protein 2: ScpX (124426095).
Step 5: New starting compound: (6Z,9Z,12Z,15Z,18Z)-Tetracosapentaenoyl-CoA => (2E,6Z,9Z,12Z,15Z,18Z)-Tetracosahexaenoyl-CoA. Reaction R07950. No gene is listed for this step.
Step 6: (2E,6Z,9Z,12Z,15Z,18Z)-Tetracosahexaenoyl-CoA => (3R,6Z,9Z,12Z,15Z,18Z)-3-Hydroxytetracosapentaenoyl-CoA. (3R,6Z,9Z,12Z,15Z,18Z)-3-Hydroxytetracosapentaenoyl-CoA <=> (2E,6Z,9Z,12Z,15Z,18Z)-Tetracosahexaenoyl-CoA + H2O (R07951, EC 4.2.1.119). Catalysed by (3R)-3-hydroxyacyl-CoA dehydrogenase / 3a,7a,12a-trihydroxy-5b-cholest-24-enoyl-CoA hydratase / enoyl-CoA hydratase 2: Mfe2.
Step 7: (3R,6Z,9Z,12Z,15Z,18Z)-3-Hydroxytetracosapentaenoyl-CoA => (6Z,9Z,12Z,15Z,18Z)-3-Oxotetracosapentaenoyl-CoA. (3R,6Z,9Z,12Z,15Z,18Z)-3-Hydroxytetracosapentaenoyl-CoA + NAD+ <=> (6Z,9Z,12Z,15Z,18Z)-3-Oxotetracosapentaenoyl-CoA + NADH + H+ (R07952, EC 1.1.1.-). Catalysed by (3R)-3-hydroxyacyl-CoA dehydrogenase / 3a,7a,12a-trihydroxy-5b-cholest-24-enoyl-CoA hydratase / enoyl-CoA hydratase 2: Mfe2.
Step 8: (6Z,9Z,12Z,15Z,18Z)-3-Oxotetracosapentaenoyl-CoA => (4Z,7Z,10Z,13Z,16Z)-Docosapentaenoyl-CoA. (4Z,7Z,10Z,13Z,16Z)-Docosapentaenoyl-CoA + Acetyl-CoA <=> CoA + (6Z,9Z,12Z,15Z,18Z)-3-Oxotetracosapentaenoyl-CoA (R07953, EC 2.3.1.176). Catalysed by sterol carrier protein 2: ScpX.

[Further reactions]
Hexadecanoic acid => Palmitoyl-CoA. ATP + Hexadecanoic acid + CoA <=> AMP + Palmitoyl-CoA + Diphosphate (R01280, EC 6.2.1.3). Catalysed by long-chain-fatty-acid---CoA ligase: 124427605; long-chain-fatty-acid---CoA ligase: bgm (124422482).
Hexadecanoyl-[acp] => Hexadecanoic acid. Hexadecanoyl-[acp] + H2O <=> Acyl-carrier protein + Hexadecanoic acid (R01706, EC 2.3.1.85). Catalysed by fatty acid synthase, animal type: 124422755, 124423598, 124424757, 124424810, 124424978, FASN1, 124430420, 124430421, 124430423, 124430451.
Hexadecanoyl-[acp] => 3-Oxostearoyl-[acp]. Hexadecanoyl-[acp] + Malonyl-[acyl-carrier protein] <=> 3-Oxostearoyl-[acp] + Acyl-carrier protein + CO2 (R07762, EC 2.3.1.179, 2.3.1.199). Catalysed by 3-oxoacyl-[acyl-carrier-protein] synthase II: 124424878; elongation of very long chain fatty acids protein 6: Baldspot (124427919).
Palmitoyl-CoA => Hexadecanoic acid. Palmitoyl-CoA + H2O <=> CoA + Hexadecanoic acid (R01274, EC 3.1.2.22). Catalysed by palmitoyl-protein thioesterase: Ppt2 (124426616), Ppt1 (124427082).
Palmitoyl-CoA => 3-Oxostearoyl-CoA. Malonyl-CoA + Palmitoyl-CoA <=> 3-Oxostearoyl-CoA + CoA + CO2 (R07758, EC 2.3.1.199). Catalysed by elongation of very long chain fatty acids protein 6: Baldspot.
3-Oxostearoyl-CoA => 3-Hydroxyoctadecanoyl-CoA. 3-Oxostearoyl-CoA + NADPH + H+ <=> 3-Hydroxyoctadecanoyl-CoA + NADP+ (R07759, EC 1.1.1.330). Catalysed by 17beta-estradiol 17-dehydrogenase / very-long-chain 3-oxoacyl-CoA reductase: 124424048, 124426637.
3-Hydroxyoctadecanoyl-CoA => (2E)-Octadecenoyl-CoA. 3-Hydroxyoctadecanoyl-CoA <=> (2E)-Octadecenoyl-CoA + H2O (R07760, EC 4.2.1.134). Catalysed by very-long-chain (3R)-3-hydroxyacyl-CoA dehydratase: Hacd1 (124426731), Hacd2 (124429993).
(2E)-Octadecenoyl-CoA => Stearoyl-CoA. (2E)-Octadecenoyl-CoA + NADPH + H+ <=> Stearoyl-CoA + NADP+ (R07761, EC 1.3.1.93). Catalysed by very-long-chain enoyl-CoA reductase: Sc2 (124432210).
Links Stearoyl-CoA and Oleoyl-CoA. Stearoyl-CoA + 2 Ferrocytochrome b5 + Oxygen + 2 H+ <=> Oleoyl-CoA + 2 Ferricytochrome b5 + 2 H2O (R02222, EC 1.14.19.1). Catalysed by stearoyl-CoA desaturase (Delta-9 desaturase): 124426453, 124426454, 124426455, 124426456, 124426531.
L-Palmitoylcarnitine => Palmitoyl-CoA. Palmitoyl-CoA + L-Carnitine <=> CoA + L-Palmitoylcarnitine (R01923, EC 2.3.1.21). Catalysed by carnitine O-palmitoyltransferase 1, liver isoform: whd (124432297); carnitine O-palmitoyltransferase 2: CPT2 (124422913).

[Other genes on the map]
124425473: elongation of very long chain fatty acids protein 1-like isoform X1 [K10247; EC 2.3.1.199]
124423161: elongation of very long chain fatty acids protein 4-like [K10249; EC 2.3.1.199]
124430465: elongation of very long chain fatty acids protein AAEL008004-like isoform X1 [K10250; EC 2.3.1.199]
124430536: elongation of very long chain fatty acids protein AAEL008004-like [K10250; EC 2.3.1.199]
124430554: elongation of very long chain fatty acids protein-like [K10250; EC 2.3.1.199]
124429344: estradiol 17-beta-dehydrogenase 8-like [K13370; EC 1.1.1.62, 1.1.1.239]

[Modules complete in this genome]
beta-Oxidation, acyl-CoA synthesis (M00086)
Fatty acid elongation in endoplasmic reticulum (M00415)
Fatty acid biosynthesis, initiation (M00082)
Fatty acid biosynthesis, elongation (M00083)
Fatty acid elongation in mitochondria (M00085)
beta-Oxidation (M00087)
